Metabolic pathways - Pigmentiphaga aceris (part 8 of 8)
KEGG pathway pacr01100
Organism: Pigmentiphaga aceris (Prokaryotes > Bacteria > Betaproteobacteria > Pigmentiphaga)
Derived from the reference map by orthology, which does not show that the pathway is active here.

Further reactions:
* sn-Glycerol 3-phosphate <=> Glycerone phosphate. sn-Glycerol 3-phosphate + FAD <=> Glycerone phosphate + FADH2 (R00848, EC 1.1.5.3). Catalysed by glycerol-3-phosphate dehydrogenase: FXN63_02235, FXN63_23165.
* sn-Glycerol 3-phosphate <=> 1-Acyl-sn-glycerol 3-phosphate. Acyl phosphate + sn-Glycerol 3-phosphate <=> 1-Acyl-sn-glycerol 3-phosphate + Orthophosphate (R12241, EC 2.3.1.275). Catalysed by acyl phosphate:glycerol-3-phosphate acyltransferase: plsY (FXN63_21015).
* 1,2-Diacyl-sn-glycerol <=> Phosphatidate. ATP + 1,2-Diacyl-sn-glycerol <=> ADP + Phosphatidate (R02240, EC 2.7.1.107). Catalysed by diacylglycerol kinase (ATP): FXN63_04650, FXN63_24975.
* 1-Aminocyclopropane-1-carboxylate <=> 2-Oxobutanoate. 1-Aminocyclopropane-1-carboxylate + H2O <=> 2-Oxobutanoate + Ammonia (R00997, EC 3.5.99.7). Catalysed by 1-aminocyclopropane-1-carboxylate deaminase: FXN63_11740.
* Ethanolamine <=> Acetaldehyde. Ethanolamine <=> Acetaldehyde + Ammonia (R00749, EC 4.3.1.7). Catalysed by ethanolamine ammonia-lyase large subunit: FXN63_17425; ethanolamine ammonia-lyase small subunit: FXN63_17430.
* CDP-diacylglycerol <=> Phosphatidylglycerophosphate. CDP-diacylglycerol + sn-Glycerol 3-phosphate <=> CMP + Phosphatidylglycerophosphate (R01801, EC 2.7.8.5). Catalysed by CDP-diacylglycerol---glycerol-3-phosphate 3-phosphatidyltransferase: pgsA (FXN63_14640).
* Phosphatidylglycerophosphate <=> Phosphatidylglycerol. Phosphatidylglycerophosphate + H2O <=> Phosphatidylglycerol + Orthophosphate (R02029, EC 3.1.3.27). Catalysed by phosphatidylglycerophosphatase A: FXN63_04205.
* Cardiolipin <=> Phosphatidylglycerol. 2 Phosphatidylglycerol <=> Cardiolipin + Glycerol (R07390, EC 2.7.8.-). Catalysed by cardiolipin synthase A/B: FXN63_05375, clsB (FXN63_23535).
* Cardiolipin <=> Phosphatidylglycerol. Phosphatidylglycerol + Phosphatidylethanolamine <=> Cardiolipin + Ethanolamine (R11062, EC 2.7.8.-). Catalysed by cardiolipin synthase C: FXN63_14060.
* D-Glucose 6-phosphate <=> D-Fructose 6-phosphate (R00771, EC 5.3.1.9). Catalysed by glucose-6-phosphate isomerase: FXN63_23200.
* D-Ornithine <=> 5-Amino-2-oxopentanoic acid. D-Ornithine + 2-Oxo acid <=> 5-Amino-2-oxopentanoic acid + D-Amino acid (R02459, EC 2.6.1.21). Catalysed by D-alanine transaminase: FXN63_24210.
* Glutathione <=> Cys-Gly. Glutathione + H2O <=> Cys-Gly + L-Glutamate (R00494, EC 3.4.19.13). Catalysed by gamma-glutamyltranspeptidase / glutathione hydrolase: ggt (FXN63_00410), FXN63_07885, ggt (FXN63_08280), FXN63_19575, FXN63_23630.
* Cys-Gly <=> Glycine + L-Cysteine. Cys-Gly + H2O <=> L-Cysteine + Glycine (R00899, EC 3.4.11.1, 3.4.11.2). Catalysed by leucyl aminopeptidase: FXN63_19065, FXN63_21835; aminopeptidase N: pepN (FXN63_17105).
* Glutathione <=> (5-L-Glutamyl)-L-amino acid. Glutathione + L-Amino acid <=> Cys-Gly + (5-L-Glutamyl)-L-amino acid (R01262, EC 2.3.2.2). Catalysed by gamma-glutamyltranspeptidase / glutathione hydrolase: ggt, FXN63_07885, FXN63_19575, FXN63_23630.
* Glutathione <=> R-S-Glutathione. RX + Glutathione <=> Halide + R-S-Glutathione (R03522, EC 2.5.1.18). Catalysed by glutathione S-transferase: FXN63_01520, FXN63_01620, gstA (FXN63_01930), FXN63_02125, FXN63_04570, FXN63_10955, FXN63_12430, FXN63_13120, FXN63_14610, FXN63_17905, FXN63_19850, FXN63_20225, gstA (FXN63_20680), FXN63_21295, FXN63_25905.
* R-S-Glutathione <=> R-S-Cysteinylglycine. R-S-Glutathione + H2O <=> R-S-Cysteinylglycine + L-Glutamate (R03916, EC 2.3.2.2). Catalysed by gamma-glutamyltranspeptidase / glutathione hydrolase: ggt, FXN63_07885, FXN63_19575, FXN63_23630.
* R-S-Cysteinylglycine <=> S-Substituted L-cysteine. R-S-Cysteinylglycine + H2O <=> S-Substituted L-cysteine + Glycine (R04951, EC 3.4.11.1, 3.4.11.2). Catalysed by leucyl aminopeptidase: FXN63_19065, FXN63_21835; aminopeptidase N: pepN.
* Glutathione disulfide <=> Glutathione. 2 Glutathione + NADP+ <=> Glutathione disulfide + NADPH + H+ (R00115, EC 1.8.1.7). Catalysed by glutathione reductase (NADPH): gor (FXN63_10185).
* Glutathione <=> 5-Oxoproline + Cys-Gly. Glutathione <=> Cys-Gly + 5-Oxoproline (R11861, EC 4.3.2.7). Catalysed by glutathione-specific gamma-glutamylcyclotransferase: FXN63_05140.
* Glutathione disulfide <=> Glutathione. Hydrogen peroxide + 2 Glutathione <=> Glutathione disulfide + 2 H2O (R00274, EC 1.11.1.9). Catalysed by glutathione peroxidase: FXN63_02300, FXN63_12125, FXN63_25320.
* Glutathione disulfide <=> Glutathione. 2 Glutathione + ROOH <=> Glutathione disulfide + H2O + ROH (R12578, EC 1.11.1.27). Catalysed by glutaredoxin/glutathione-dependent peroxiredoxin: FXN63_03690.
* L-Fucose <=> L-Fucono-1,5-lactone. L-Fucose + NAD+ <=> L-Fucono-1,5-lactone + NADH + H+ (R08926, EC 1.1.1.122). Catalysed by D-threo-aldose 1-dehydrogenase: FXN63_08170.
* Nitroalkane <=> Nitrite. Ethylnitronate + Oxygen + Reduced FMN <=> Acetaldehyde + Nitrite + FMN + H2O (R00025, EC 1.13.12.16). Catalysed by nitronate monooxygenase: FXN63_01000, FXN63_06485.
* (R)-Malate <=> Pyruvate. (R)-Malate + NAD+ <=> Pyruvate + CO2 + NADH + H+ (R00215, EC 1.1.1.83). Catalysed by tartrate dehydrogenase/decarboxylase / D-malate dehydrogenase: FXN63_00335, FXN63_11355, FXN63_13175.
* 4-Carboxy-4-hydroxy-2-oxoadipate <=> Oxaloacetate. 4-Carboxy-4-hydroxy-2-oxoadipate <=> Oxaloacetate + Pyruvate (R00350, EC 4.1.3.17). Catalysed by 4-hydroxy-4-methyl-2-oxoglutarate aldolase: FXN63_00635.
* 4-Hydroxy-2-oxoglutarate <=> Glyoxylate. 4-Hydroxy-2-oxoglutarate <=> Pyruvate + Glyoxylate (R00470, EC 4.1.3.42). Catalysed by 2-dehydro-3-deoxyphosphogluconate aldolase / (4S)-4-hydroxy-2-oxoglutarate aldolase: FXN63_09285, FXN63_11490.
* L-Asparagine <=> L-Aspartate. L-Asparagine + H2O <=> L-Aspartate + Ammonia (R00485, EC 3.5.1.1, 3.5.1.38). Catalysed by L-asparaginase: FXN63_01560, FXN63_09345; glutamin-(asparagin-)ase: FXN63_16035; L-asparaginase / beta-aspartyl-peptidase: FXN63_00285.
* Formamide <=> Ammonia. Formamide + H2O <=> Formate + Ammonia (R00524, EC 3.5.1.49). Catalysed by formamidase: FXN63_01825.
* Nitrile <=> Ammonia. Nitrile + 2 H2O <=> Carboxylate + Ammonia (R00540, EC 3.5.5.1). Catalysed by nitrilase: FXN63_05010, FXN63_25690.
* ITP <=> IMP. ITP + H2O <=> IMP + Diphosphate (R00720, EC 3.6.1.66). Catalysed by XTP/dITP diphosphohydrolase: FXN63_08100.
* ITP <=> IDP. ATP + IDP <=> ADP + ITP (R00722, EC 2.7.4.6). Catalysed by nucleoside-diphosphate kinase: FXN63_09150.
* Ethanol <=> Acetaldehyde. Ethanol + NADP+ <=> Acetaldehyde + NADPH + H+ (R00746, EC 1.1.1.2). Catalysed by alcohol dehydrogenase (NADP+): FXN63_07705, FXN63_10655.
* Ethanol <=> Acetaldehyde. Ethanol + NAD+ <=> Acetaldehyde + NADH + H+ (R00754, EC 1.1.1.1). Catalysed by S-(hydroxymethyl)glutathione dehydrogenase / alcohol dehydrogenase: FXN63_23700; alcohol dehydrogenase, propanol-preferring: adhP.
* ADP-ribose <=> D-Ribose 5-phosphate. ADP-ribose + H2O <=> AMP + D-Ribose 5-phosphate (R01054, EC 3.6.1.13, 3.6.1.-). Catalysed by ADP-ribose diphosphatase: FXN63_07645.
* O-Acetyl-L-homoserine <=> L-Homocysteine. O-Acetyl-L-homoserine + Hydrogen sulfide <=> L-Homocysteine + Acetate (R01287, EC 2.5.1.49). Catalysed by O-acetylhomoserine (thiol)-lyase: FXN63_06275, FXN63_14930, FXN63_18395.
* 5-Methylcytosine <=> Thymine. 5-Methylcytosine + H2O <=> Thymine + Ammonia (R01411, EC 3.5.4.1). Catalysed by cytosine/creatinine deaminase: FXN63_17175.
* D-Xylonate <=> 2-Dehydro-3-deoxy-D-xylonate. D-Xylonate <=> 2-Dehydro-3-deoxy-D-xylonate + H2O (R02429, EC 4.2.1.82). Catalysed by xylonate dehydratase: FXN63_24950.
* Cob(I)alamin <=> Cobamide coenzyme. ATP + Cob(I)alamin <=> Triphosphate + Cobamide coenzyme (R01492, EC 2.5.1.17). Catalysed by cob(I)alamin adenosyltransferase: FXN63_20350; cob(I)alamin adenosyltransferase: cobO.
* Deoxycytidine <=> dCMP. dCMP + H2O <=> Deoxycytidine + Orthophosphate (R01664, EC 3.1.3.5). Catalysed by 5'/3'-nucleotidase: surE; 5'-nucleotidase / UDP-sugar diphosphatase: FXN63_23530.
* Pyridoxal <=> Pyridoxine. Pyridoxine + NADP+ <=> Pyridoxal + NADPH + H+ (R01708, EC 1.1.1.65). Catalysed by pyridoxine 4-dehydrogenase: FXN63_06435.
* Pyridoxal <=> Pyridoxamine. Pyridoxamine + H2O + Oxygen <=> Pyridoxal + Ammonia + Hydrogen peroxide (R01710, EC 1.4.3.5). Catalysed by pyridoxamine 5'-phosphate oxidase: pdxH.
* Pyridoxal <=> Pyridoxine. Pyridoxine + Oxygen <=> Pyridoxal + Hydrogen peroxide (R01711, EC 1.4.3.5). Catalysed by pyridoxamine 5'-phosphate oxidase: pdxH.
* (R)-S-Lactoylglutathione <=> (R)-Lactate. (R)-S-Lactoylglutathione + H2O <=> Glutathione + (R)-Lactate (R01736, EC 3.1.2.6). Catalysed by hydroxyacylglutathione hydrolase: gloB (FXN63_05250).
* 2-Keto-D-gluconic acid <=> D-Gluconic acid. D-Gluconic acid + NADP+ <=> 2-Keto-D-gluconic acid + NADPH + H+ (R01739, EC 1.1.1.215). Catalysed by glyoxylate/hydroxypyruvate/2-ketogluconate reductase: FXN63_15585.
* 2-Keto-D-gluconic acid <=> D-Gluconic acid. D-Gluconic acid + FAD <=> 2-Keto-D-gluconic acid + FADH2 (R01741, EC 1.1.99.3). Catalysed by gluconate 2-dehydrogenase alpha chain: FXN63_07875; gluconate 2-dehydrogenase gamma chain: FXN63_07870.
* O-Acetyl-L-homoserine <=> L-Homoserine. Acetyl-CoA + L-Homoserine <=> CoA + O-Acetyl-L-homoserine (R01776, EC 2.3.1.31). Catalysed by homoserine O-acetyltransferase/O-succinyltransferase: FXN63_00115, FXN63_12030, FXN63_26170.
* Quinate <=> 3-Dehydroquinate. Quinate + PQQ <=> PQQH2 + 3-Dehydroquinate (R01873, EC 1.1.5.8). Catalysed by quinate dehydrogenase (quinone): FXN63_04375.
* O-Acetyl-L-homoserine <=> L-Homocysteine. O-Acetyl-L-homoserine + Thiosulfate + Thioredoxin + H+ <=> L-Homocysteine + Sulfite + Thioredoxin disulfide + Acetate (R02026). Catalysed by O-acetylhomoserine (thiol)-lyase: FXN63_06275, FXN63_14930, FXN63_18395.
* Imidazole-4-acetaldehyde <=> Imidazole-4-acetate. Imidazole-4-acetaldehyde + NAD+ + H2O <=> Imidazole-4-acetate + NADH + H+ (R04065, EC 1.2.1.3). Catalysed by aldehyde dehydrogenase (NAD+): FXN63_00340, FXN63_06810, FXN63_12650, FXN63_22030.
* Nicotinamide-beta-riboside <=> Nicotinamide D-ribonucleotide. Nicotinamide D-ribonucleotide + H2O <=> Nicotinamide-beta-riboside + Orthophosphate (R02323, EC 3.1.3.5). Catalysed by 5'/3'-nucleotidase: surE; 5'-nucleotidase / UDP-sugar diphosphatase: FXN63_23530.
* Nicotinamide D-ribonucleotide <=> NAD+. ATP + Nicotinamide D-ribonucleotide <=> Diphosphate + NAD+ (R00137, EC 2.7.7.1, 2.7.7.18). Catalysed by nicotinate-nucleotide adenylyltransferase: nadD; bifunctional NMN adenylyltransferase/nudix hydrolase: FXN63_12350.
* Nicotinamide D-ribonucleotide <=> Nicotinamide. Nicotinamide D-ribonucleotide + Diphosphate <=> Nicotinamide + 5-Phospho-alpha-D-ribose 1-diphosphate (R01271, EC 2.4.2.12). Catalysed by nicotinamide phosphoribosyltransferase: FXN63_12355.
* Nicotinamide D-ribonucleotide <=> Nicotinate D-ribonucleotide. Nicotinamide D-ribonucleotide + H2O <=> Nicotinate D-ribonucleotide + Ammonia (R02322, EC 3.5.1.42). Catalysed by nicotinamide-nucleotide amidase: FXN63_04210, FXN63_24475.
* 2-Dehydro-3-deoxy-L-rhamnonate <=> 2,4-Diketo-3-deoxy-L-fuconate. 2-Dehydro-3-deoxy-L-rhamnonate + NAD+ <=> 2,4-Diketo-3-deoxy-L-fuconate + NADH + H+ (R11339, EC 1.1.1.401). Catalysed by 2-dehydro-3-deoxy-L-rhamnonate dehydrogenase (NAD+): FXN63_19505.
* 2,4-Diketo-3-deoxy-L-fuconate <=> (S)-Lactate. 2,4-Diketo-3-deoxy-L-fuconate + H2O <=> (S)-Lactate + Pyruvate (R10691, EC 3.7.1.26). Catalysed by 2,4-didehydro-3-deoxy-L-rhamnonate hydrolase: FXN63_19500.
* Deoxyuridine <=> dUMP. dUMP + H2O <=> Deoxyuridine + Orthophosphate (R02102, EC 3.1.3.5). Catalysed by 5'/3'-nucleotidase: surE; 5'-nucleotidase / UDP-sugar diphosphatase: FXN63_23530.
* (R)-Lactaldehyde <=> Methylglyoxal. (R)-Lactaldehyde + NAD+ <=> Methylglyoxal + NADH + H+ (R02527, EC 1.1.1.79). Catalysed by glyoxylate/hydroxypyruvate reductase: FXN63_01250, FXN63_04245, FXN63_12210, FXN63_13185, FXN63_22050.
* (R)-S-Lactoylglutathione <=> Methylglyoxal. (R)-S-Lactoylglutathione <=> Glutathione + Methylglyoxal (R02530, EC 4.4.1.5). Catalysed by lactoylglutathione lyase: gloA (FXN63_21470).
* 6-Phospho-2-dehydro-D-gluconate <=> 6-Phospho-D-gluconate. 6-Phospho-D-gluconate + NAD+ <=> 6-Phospho-2-dehydro-D-gluconate + NADH + H+ (R02032, EC 1.1.1.43). Catalysed by phosphogluconate 2-dehydrogenase: FXN63_07470.
* 6-Phospho-2-dehydro-D-gluconate <=> 6-Phospho-D-gluconate. 6-Phospho-D-gluconate + NADP+ <=> 6-Phospho-2-dehydro-D-gluconate + NADPH + H+ (R02034, EC 1.1.1.43). Catalysed by phosphogluconate 2-dehydrogenase: FXN63_07470.
* beta-D-Fructose 6-phosphate <=> alpha-D-Glucose 6-phosphate. alpha-D-Glucose 6-phosphate <=> beta-D-Fructose 6-phosphate (R02740, EC 5.3.1.9). Catalysed by glucose-6-phosphate isomerase: FXN63_23200.
* 3-Oxoacyl-[acyl-carrier protein] <=> (3R)-3-Hydroxyacyl-[acyl-carrier protein]. (3R)-3-Hydroxyacyl-[acyl-carrier protein] + NADP+ <=> 3-Oxoacyl-[acyl-carrier protein] + NADPH + H+ (R02767, EC 1.1.1.100). Catalysed by 3-oxoacyl-[acyl-carrier protein] reductase: FXN63_03415, FXN63_04410, FXN63_04655, FXN63_08000, FXN63_08215, FXN63_11530, FXN63_11590, FXN63_12245, FXN63_12750, FXN63_14285, fabG, FXN63_18095, FXN63_19435, FXN63_20095, FXN63_23975, FXN63_25960.
* (3R)-3-Hydroxyacyl-[acyl-carrier protein] <=> trans-2,3-Dehydroacyl-[acyl-carrier protein]. (3R)-3-Hydroxyacyl-[acyl-carrier protein] <=> trans-2,3-Dehydroacyl-[acyl-carrier protein] + H2O (R10208, EC 4.2.1.59). Catalysed by 3-hydroxyacyl-[acyl-carrier protein] dehydratase / trans-2-decenoyl-[acyl-carrier protein] isomerase: fabA; 3-hydroxyacyl-[acyl-carrier-protein] dehydratase: fabZ.
* UDP-N-acetylmuramoyl-L-alanine <=> UDP-N-acetylmuramoyl-L-alanyl-D-glutamate. ATP + UDP-N-acetylmuramoyl-L-alanine + D-Glutamate <=> ADP + Orthophosphate + UDP-N-acetylmuramoyl-L-alanyl-D-glutamate (R02783, EC 6.3.2.9). Catalysed by UDP-N-acetylmuramoylalanine--D-glutamate ligase: FXN63_03650.
* UDPMurNAc(oyl-L-Ala-D-gamma-Glu-L-Lys-D-Ala-D-Ala) <=> MurAc(oyl-L-Ala-D-gamma-Glu-L-Lys-D-Ala-D-Ala)-diphospho-undecaprenol. UDPMurNAc(oyl-L-Ala-D-gamma-Glu-L-Lys-D-Ala-D-Ala) + di-trans,poly-cis-Undecaprenyl phosphate <=> UMP + MurAc(oyl-L-Ala-D-gamma-Glu-L-Lys-D-Ala-D-Ala)-diphospho-undecaprenol (R05629, EC 2.7.8.13). Catalysed by phospho-N-acetylmuramoyl-pentapeptide-transferase: FXN63_03645.
* XTP <=> Xanthosine 5'-phosphate. XTP + H2O <=> Xanthosine 5'-phosphate + Diphosphate (R02720, EC 3.6.1.66). Catalysed by XTP/dITP diphosphohydrolase: FXN63_08100.
* Pantetheine <=> Pantetheine 4'-phosphate. ATP + Pantetheine <=> ADP + Pantetheine 4'-phosphate (R02971, EC 2.7.1.33). Catalysed by type III pantothenate kinase: FXN63_24255.
* UDP-N-acetylmuramoyl-L-alanine <=> UDP-N-acetylmuramate. ATP + UDP-N-acetylmuramate + L-Alanine <=> ADP + Orthophosphate + UDP-N-acetylmuramoyl-L-alanine (R03193, EC 6.3.2.8). Catalysed by UDP-N-acetylmuramate--alanine ligase: FXN63_03665.
* 4-Trimethylammoniobutanal <=> 4-Trimethylammoniobutanoate. 4-Trimethylammoniobutanal + NAD+ + H2O <=> 4-Trimethylammoniobutanoate + NADH + H+ (R03283, EC 1.2.1.3). Catalysed by aldehyde dehydrogenase (NAD+): FXN63_00340, FXN63_06810, FXN63_12650, FXN63_22030.
* L-Hydroxylysine <=> 5-Phosphooxy-L-lysine. GTP + L-Hydroxylysine <=> GDP + 5-Phosphooxy-L-lysine (R03378, EC 2.7.1.81). Catalysed by hydroxylysine kinase: FXN63_00345, FXN63_04270.
* 2-Carboxy-2,5-dihydro-5-oxofuran-2-acetate <=> 2-Oxo-2,3-dihydrofuran-5-acetate. 2-Carboxy-2,5-dihydro-5-oxofuran-2-acetate <=> 2-Oxo-2,3-dihydrofuran-5-acetate + CO2 (R03470, EC 4.1.1.44). Catalysed by 4-carboxymuconolactone decarboxylase: FXN63_10225, FXN63_12925, FXN63_15960.
* 2',3'-Cyclic AMP <=> 3'-AMP. 2',3'-Cyclic AMP + H2O <=> 3'-AMP (R03537, EC 3.1.4.16). Catalysed by 2',3'-cyclic-nucleotide 2'-phosphodiesterase / 3'-nucleotidase: FXN63_01875.
* 3'-AMP <=> Adenosine. 3'-AMP + H2O <=> Adenosine + Orthophosphate (R01562, EC 3.1.3.6). Catalysed by 2',3'-cyclic-nucleotide 2'-phosphodiesterase / 3'-nucleotidase: FXN63_01875; 5'/3'-nucleotidase: surE.
* 2',3'-Cyclic UMP <=> 3'-UMP. 2',3'-Cyclic UMP + H2O <=> 3'-UMP (R03538, EC 3.1.4.16). Catalysed by 2',3'-cyclic-nucleotide 2'-phosphodiesterase / 3'-nucleotidase: FXN63_01875.
* 3'-UMP <=> Uridine. 3'-UMP + H2O <=> Uridine + Orthophosphate (R01877, EC 3.1.3.6). Catalysed by 2',3'-cyclic-nucleotide 2'-phosphodiesterase / 3'-nucleotidase: FXN63_01875; 5'/3'-nucleotidase: surE.
* Cyanate <=> Carbamate. Cyanate + H+ + HCO3- <=> CO2 + Carbamate (R03546, EC 4.2.1.104). Catalysed by cyanate lyase: cynS (FXN63_17550).
* Carbamate <=> Carbamoyl phosphate. ATP + Carbamate <=> ADP + Carbamoyl phosphate (R01395, EC 6.3.5.5). Catalysed by carbamoyl-phosphate synthase large subunit: carB; carbamoyl-phosphate synthase small subunit: carA.
* L-Selenocysteine <=> L-Alanine + Hydrogen selenide. L-Selenocysteine + Reduced acceptor <=> Hydrogen selenide + L-Alanine + Acceptor (R03599, EC 4.4.1.16). Catalysed by cysteine desulfurase / selenocysteine lyase: sufS (FXN63_11750).
* Glutaminyl-tRNA <=> L-Glutamine. ATP + L-Glutamine + tRNA(Gln) <=> AMP + Diphosphate + Glutaminyl-tRNA (R03652, EC 6.1.1.18). Catalysed by glutaminyl-tRNA synthetase: FXN63_22425.
* Phylloquinone <=> Phylloquinol. Phylloquinone + NADH + H+ <=> Phylloquinol + NAD+ (R03816, EC 1.6.5.2). Catalysed by NAD(P)H dehydrogenase (quinone): FXN63_14530; NAD(P)H dehydrogenase (quinone): wrbA; NAD(P)H dehydrogenase (quinone): FXN63_12990.
* Glutaminyl-tRNA <=> L-Glutamyl-tRNA(Gln). Glutaminyl-tRNA + L-Glutamate + Orthophosphate + ADP <=> L-Glutamyl-tRNA(Gln) + L-Glutamine + ATP + H2O (R03905, EC 6.3.5.7). Catalysed by aspartyl-tRNA(Asn)/glutamyl-tRNA(Gln) amidotransferase subunit A: FXN63_00110, FXN63_00495, gatA (FXN63_26125), FXN63_26555; aspartyl-tRNA(Asn)/glutamyl-tRNA(Gln) amidotransferase subunit B: gatB (FXN63_26130); aspartyl-tRNA(Asn)/glutamyl-tRNA(Gln) amidotransferase subunit C: gatC (FXN63_26120).
* 2',3'-Cyclic CMP <=> 3'-CMP. 2',3'-Cyclic CMP + H2O <=> 3'-CMP (R03929, EC 3.1.4.16). Catalysed by 2',3'-cyclic-nucleotide 2'-phosphodiesterase / 3'-nucleotidase: FXN63_01875.
* 3'-CMP <=> Cytidine. 3'-CMP + H2O <=> Cytidine + Orthophosphate (R02370, EC 3.1.3.6). Catalysed by 2',3'-cyclic-nucleotide 2'-phosphodiesterase / 3'-nucleotidase: FXN63_01875; 5'/3'-nucleotidase: surE.
* 3-Hydroxyisovaleryl-CoA <=> 3-Methylcrotonyl-CoA. 3-Hydroxyisovaleryl-CoA <=> 3-Methylcrotonyl-CoA + H2O (R04137, EC 4.2.1.17). Catalysed by enoyl-CoA hydratase: FXN63_03560.
* (2S,3S)-3-Hydroxy-2-methylbutanoyl-CoA <=> 2-Methylbut-2-enoyl-CoA. (2S,3S)-3-Hydroxy-2-methylbutanoyl-CoA <=> 2-Methylbut-2-enoyl-CoA + H2O (R04204, EC 4.2.1.17). Catalysed by enoyl-CoA hydratase: FXN63_03560.
* 2-Methylbut-2-enoyl-CoA <=> (S)-2-Methylbutanoyl-CoA. (S)-2-Methylbutanoyl-CoA + Acceptor <=> 2-Methylbut-2-enoyl-CoA + Reduced acceptor (R03172, EC 1.3.8.1, 1.3.8.7). Catalysed by butyryl-CoA dehydrogenase: FXN63_01230; acyl-CoA dehydrogenase: FXN63_04625.
* 5-Hydroxyindoleacetaldehyde <=> 5-Hydroxyindoleacetate. 5-Hydroxyindoleacetaldehyde + NAD+ + H2O <=> 5-Hydroxyindoleacetate + H+ + NADH (R04903, EC 1.2.1.3). Catalysed by aldehyde dehydrogenase (NAD+): FXN63_00340, FXN63_06810, FXN63_12650, FXN63_22030.
* L-Selenocystathionine <=> Selenohomocysteine. L-Selenocystathionine + H2O <=> Selenohomocysteine + Ammonia + Pyruvate (R04941, EC 4.4.1.13). Catalysed by cysteine-S-conjugate beta-lyase: metC, FXN63_07400.
* Selenohomocysteine <=> L-Selenomethionine. Selenohomocysteine + 5-Methyltetrahydropteroyltri-L-glutamate <=> L-Selenomethionine + Tetrahydropteroyltri-L-glutamate (R09365, EC 2.1.1.13, 2.1.1.14). Catalysed by 5-methyltetrahydrofolate--homocysteine methyltransferase: metH; 5-methyltetrahydropteroyltriglutamate--homocysteine methyltransferase: FXN63_14485.
* L-Selenomethionine <=> Selenomethionyl-tRNA(Met). ATP + L-Selenomethionine + tRNA(Met) <=> AMP + Diphosphate + Selenomethionyl-tRNA(Met) (R04773, EC 6.1.1.10). Catalysed by methionyl-tRNA synthetase: metG (FXN63_22740).
* 2',3'-Cyclic GMP <=> Guanosine 3'-phosphate. 2',3'-Cyclic GMP + H2O <=> Guanosine 3'-phosphate (R05135, EC 3.1.4.16). Catalysed by 2',3'-cyclic-nucleotide 2'-phosphodiesterase / 3'-nucleotidase: FXN63_01875.
* Guanosine 3'-phosphate <=> Guanosine. Guanosine 3'-phosphate + H2O <=> Guanosine + Orthophosphate (R02148, EC 3.1.3.6). Catalysed by 2',3'-cyclic-nucleotide 2'-phosphodiesterase / 3'-nucleotidase: FXN63_01875; 5'/3'-nucleotidase: surE.
* trans-3-Chloroacrylic acid <=> trans-3-Chloroallyl aldehyde. trans-3-Chloroallyl aldehyde + H2O <=> trans-3-Chloroacrylic acid + 2 H+ (R05237, EC 1.2.1.3). Catalysed by aldehyde dehydrogenase (NAD+): FXN63_00340, FXN63_06810, FXN63_12650, FXN63_22030.
* trans-3-Chloroallyl aldehyde <=> trans-3-Chloro-2-propene-1-ol. trans-3-Chloro-2-propene-1-ol + NAD+ <=> trans-3-Chloroallyl aldehyde + NADH + H+ (R05233, EC 1.1.1.1). Catalysed by S-(hydroxymethyl)glutathione dehydrogenase / alcohol dehydrogenase: FXN63_23700; alcohol dehydrogenase, propanol-preferring: adhP.
* trans-3-Chloro-2-propene-1-ol <=> trans-1,3-Dichloropropene. trans-1,3-Dichloropropene + H2O <=> trans-3-Chloro-2-propene-1-ol + Hydrochloric acid (R05367, EC 3.8.1.5). Catalysed by haloalkane dehalogenase: FXN63_12790.
* cis-3-Chloroacrylic acid <=> cis-3-Chloroallyl aldehyde. cis-3-Chloroallyl aldehyde + H2O <=> cis-3-Chloroacrylic acid + 2 H+ (R05238, EC 1.2.1.3). Catalysed by aldehyde dehydrogenase (NAD+): FXN63_00340, FXN63_06810, FXN63_12650, FXN63_22030.
* cis-3-Chloroallyl aldehyde <=> cis-3-Chloro-2-propene-1-ol. cis-3-Chloro-2-propene-1-ol + NAD+ <=> cis-3-Chloroallyl aldehyde + NADH + H+ (R05234, EC 1.1.1.1). Catalysed by S-(hydroxymethyl)glutathione dehydrogenase / alcohol dehydrogenase: FXN63_23700; alcohol dehydrogenase, propanol-preferring: adhP.
* cis-3-Chloro-2-propene-1-ol <=> cis-1,3-Dichloropropene. cis-1,3-Dichloropropene + H2O <=> cis-3-Chloro-2-propene-1-ol + Hydrochloric acid (R05368, EC 3.8.1.5). Catalysed by haloalkane dehalogenase: FXN63_12790.
* Chloroacetic acid <=> Chloroacetaldehyde. Chloroacetaldehyde + NAD+ + H2O <=> Chloroacetic acid + NADH + H+ (R05286, EC 1.2.1.3). Catalysed by aldehyde dehydrogenase (NAD+): FXN63_00340, FXN63_06810, FXN63_12650, FXN63_22030.
* 2-Chloroethanol <=> 1,2-Dichloroethane. 1,2-Dichloroethane + H2O <=> 2-Chloroethanol + Hydrochloric acid (R05284, EC 3.8.1.5). Catalysed by haloalkane dehalogenase: FXN63_12790.
* Chloroacetic acid <=> Glycolate. Chloroacetic acid + H2O <=> Glycolate + Hydrochloric acid (R05287, EC 3.8.1.2, 3.8.1.3). Catalysed by 2-haloacid dehalogenase: FXN63_11045, FXN63_13655, FXN63_17480, FXN63_22025; haloacetate dehalogenase: FXN63_12390.
* cis-2-Chloro-4-carboxymethylenebut-2-en-1,4-olide <=> 2-Chloromaleylacetate. cis-2-Chloro-4-carboxymethylenebut-2-en-1,4-olide + H2O <=> 2-Chloromaleylacetate (R05511, EC 3.1.1.45). Catalysed by carboxymethylenebutenolidase: FXN63_14870, FXN63_15565, FXN63_16955.
* D-Galactarate <=> 5-Dehydro-4-deoxy-D-glucarate. D-Galactarate <=> 5-Dehydro-4-deoxy-D-glucarate + H2O (R05608, EC 4.2.1.42). Catalysed by galactarate dehydratase: garD (FXN63_06065); L-talarate/galactarate dehydratase: FXN63_20655.
* L-Allothreonine <=> Glycine. L-Allothreonine <=> Glycine + Acetaldehyde (R06171, EC 4.1.2.48). Catalysed by threonine aldolase: FXN63_09265.
* (R,R)-Tartaric acid <=> 2-Hydroxy-3-oxosuccinate. (R,R)-Tartaric acid + NAD+ <=> 2-Hydroxy-3-oxosuccinate + NADH + H+ (R06180, EC 1.1.1.93). Catalysed by tartrate dehydrogenase/decarboxylase / D-malate dehydrogenase: FXN63_00335, FXN63_11355, FXN63_13175.
* 4-Fluoromuconolactone <=> 2-Maleylacetate. 4-Fluoromuconolactone + H2O <=> 2-Maleylacetate + Hydrofluoric acid (R08121, EC 3.1.1.45). Catalysed by carboxymethylenebutenolidase: FXN63_14870, FXN63_15565, FXN63_16955.
* Linamarin <=> Acetone cyanohydrin. Linamarin + H2O <=> Acetone cyanohydrin + beta-D-Glucose (R10040, EC 3.2.1.21). Catalysed by beta-glucosidase: bglX.
* Biotin sulfoxide <=> Biotin. Biotin sulfoxide + NADPH + H+ <=> Biotin + NADP+ + H2O (R10127, EC 1.-.-.-). Catalysed by biotin/methionine sulfoxide reductase: FXN63_03325, FXN63_20080.
* 2-Dehydro-3-deoxy-L-fuconate <=> 2,4-Diketo-3-deoxy-L-fuconate. 2-Dehydro-3-deoxy-L-fuconate + NAD+ <=> 2,4-Diketo-3-deoxy-L-fuconate + NADH + H+ (R10690, EC 1.1.1.434). Catalysed by 2-dehydro-3-deoxy-L-fuconate 4-dehydrogenase: FXN63_04155.
* (S)-2-Aminobutanoate <=> 2-Oxobutanoate. (S)-2-Aminobutanoate + 2-Oxoglutarate <=> 2-Oxobutanoate + L-Glutamate (R10991, EC 2.6.1.42). Catalysed by branched-chain amino acid aminotransferase: FXN63_22230.
* (S)-2-Aminobutanoate <=> gamma-L-Glutamyl-L-2-aminobutyrate. ATP + L-Glutamate + (S)-2-Aminobutanoate <=> ADP + Orthophosphate + gamma-L-Glutamyl-L-2-aminobutyrate (R10993, EC 6.3.2.2). Catalysed by glutamate---cysteine ligase: FXN63_06995.
* gamma-L-Glutamyl-L-2-aminobutyrate <=> Ophthalmate. ATP + gamma-L-Glutamyl-L-2-aminobutyrate + Glycine <=> ADP + Orthophosphate + Ophthalmate (R10994, EC 6.3.2.3). Catalysed by glutathione synthase: gshB.
* Oxamate <=> Oxalate. Oxamate + H2O <=> Oxalate + Ammonia (R11617, EC 3.5.1.126). Catalysed by oxamate amidohydrolase: ggt (FXN63_14480), FXN63_15475.
* H. pylori KDO2-lipid IVA <=> Stearoyl-KDO2-lipid IVA. Octadecanoyl-[acyl-carrier protein] + H. pylori KDO2-lipid IVA <=> Stearoyl-KDO2-lipid IVA + Acyl-carrier protein (R12193, EC 2.3.1.-). Catalysed by Kdo2-lipid IVA lauroyltransferase/acyltransferase: FXN63_02515.
* Acyl-[acyl-carrier protein] <=> Acyl phosphate. Acyl-[acyl-carrier protein] + Orthophosphate <=> Acyl phosphate + Acyl-carrier protein (R12240, EC 2.3.1.274). Catalysed by phosphate acyltransferase: plsX (FXN63_14740).
* Daidzin <=> Daidzein. Daidzin + H2O <=> Daidzein + beta-D-Glucose (R13051, EC 3.2.1.21). Catalysed by beta-glucosidase: bglX.
* 2-Aminoethylphosphonate <=> Phosphonoacetaldehyde. 2-Aminoethylphosphonate + Oxygen + H2O <=> Phosphonoacetaldehyde + Ammonia + Hydrogen peroxide (R13389, EC 1.5.3.27). Catalysed by 2-(methylaminoethyl)phosphonate oxidase: FXN63_11400.
* Acyl-[acyl-carrier protein] + Malonyl-[acyl-carrier protein] <=> 3-Oxoacyl-[acyl-carrier protein] + CO2 + Acyl-carrier protein (R02768, EC 2.3.1.179, 2.3.1.41). Catalysed by 3-oxoacyl-[acyl-carrier-protein] synthase I: FXN63_18675; 3-oxoacyl-[acyl-carrier-protein] synthase II: fabF, FXN63_18690.
* 1,3,4,6-Tetrachloro-1,4-cyclohexadiene + H2O <=> 2,4,5-Trichloro-2,5-cyclohexadiene-1-ol + Hydrochloric acid (R05369, EC 3.8.1.5). Catalysed by haloalkane dehalogenase: FXN63_12790.
* 2,4,5-Trichloro-2,5-cyclohexadiene-1-ol + H2O <=> 2,5-Dichloro-2,5-cyclohexadiene-1,4-diol + Hydrochloric acid (R05370, EC 3.8.1.5). Catalysed by haloalkane dehalogenase: FXN63_12790.

Other genes on the map:
* ccoN (FXN63_05535): cytochrome-c oxidase, cbb3-type subunit I [K00404; EC 7.1.1.9]
* ccoO (FXN63_05540): cytochrome-c oxidase, cbb3-type subunit II [K00405]
* ccoP (FXN63_05550): cytochrome-c oxidase, cbb3-type subunit III [K00406]
* FXN63_05545: cbb3-type cytochrome c oxidase subunit 3 [K00407]
* petA (FXN63_02925): ubiquinol-cytochrome c reductase iron-sulfur subunit [K00411; EC 7.1.1.8]
* FXN63_02930: cytochrome bc complex cytochrome b subunit [K00412]
* FXN63_02935: cytochrome c1 [K00413]
* cydX (FXN63_26060): cytochrome bd-I oxidase subunit CydX [K00424; EC 7.1.1.7]
* FXN63_16630: acyl-CoA desaturase [K00507; EC 1.14.19.1]
* atpB (FXN63_26440): F0F1 ATP synthase subunit A [K02108]
* FXN63_26430: F0F1 ATP synthase subunit B [K02109]
* atpE (FXN63_26435): F0F1 ATP synthase subunit C [K02110]
* FXN63_26420: F0F1 ATP synthase subunit alpha [K02111; EC 7.1.2.2, 7.2.2.1]
* atpD (FXN63_26410): F0F1 ATP synthase subunit beta [K02112; EC 7.1.2.2, 7.2.2.1]
* FXN63_26425: F0F1 ATP synthase subunit delta [K02113]
* FXN63_26405: F0F1 ATP synthase subunit epsilon [K02114]
* atpG (FXN63_26415): F0F1 ATP synthase subunit gamma [K02115]
* FXN63_02715: cytochrome c oxidase assembly protein [K02258]
* ctaD (FXN63_02710): cytochrome c oxidase subunit I [K02274; EC 7.1.1.9]
* coxB (FXN63_02705): cytochrome c oxidase subunit II [K02275; EC 7.1.1.9]
* coxB (FXN63_03005): cytochrome c oxidase subunit II [K02275; EC 7.1.1.9]
* FXN63_02725: cytochrome c oxidase subunit 3 [K02276; EC 7.1.1.9]
* cyoC (FXN63_11455): cytochrome o ubiquinol oxidase subunit III [K02299]
* cyoC (FXN63_12285): cytochrome o ubiquinol oxidase subunit III [K02299]
* cyoD (FXN63_11450): cytochrome o ubiquinol oxidase subunit IV [K02300]
* cyoD (FXN63_12280): cytochrome o ubiquinol oxidase subunit IV [K02300]
* FXN63_15665: 2Fe-2S iron-sulfur cluster binding domain-containing protein [K02639]
* waaC (FXN63_22955): lipopolysaccharide heptosyltransferase I [K02841; EC 2.4.99.23]
* FXN63_17590: heptosyltransferase [K02843; EC 2.4.99.24]
* FXN63_17605: O-antigen ligase family protein [K02847; EC 2.4.99.26]
* FXN63_17595: glycosyltransferase family 9 protein [K02849; EC 2.4.99.25]
* FXN63_03635: penicillin-binding protein 2 [K03587; EC 3.4.16.4]
* mtgA (FXN63_03770): monofunctional biosynthetic peptidoglycan transglycosylase [K03814; EC 2.4.99.28]
* FXN63_05640: NAD(P)/FAD-dependent oxidoreductase [K03885; EC 1.6.5.9]
* FXN63_24795: penicillin-binding protein 1A [K05366; EC 2.4.99.28, 3.4.16.4]
* pbpC (FXN63_16715): penicillin-binding protein 1C [K05367; EC 2.4.99.28]
* mrdA (FXN63_26100): penicillin-binding protein 2 [K05515; EC 3.4.16.4]
* FXN63_24215: D-alanyl-D-alanine carboxypeptidase [K07258; EC 3.4.16.4]
* dacB (FXN63_04735): D-alanyl-D-alanine carboxypeptidase/D-alanyl-D-alanine-endopeptidase [K07259; EC 3.4.16.4, 3.4.21.-]
* FXN63_22800: c-type cytochrome [K08738]
* ctaD (FXN63_03000): cytochrome c oxidase subunit I [K15408; EC 7.1.1.9]

Modules complete in this genome:
* Valine/isoleucine biosynthesis, pyruvate => valine / 2-oxobutanoate => isoleucine (M00019)
* Serine biosynthesis, glycerate-3P => serine (M00020)
* Shikimate pathway, phosphoenolpyruvate + erythrose-4P => chorismate (M00022)
* Tryptophan biosynthesis, chorismate => tryptophan (M00023)
* Phenylalanine biosynthesis, chorismate => phenylpyruvate => phenylalanine (M00024)
* Tyrosine biosynthesis, chorismate => HPP => tyrosine (M00025)
* Tetrahydrofolate biosynthesis, GTP => THF (M00126)
* Histidine biosynthesis, PRPP => histidine (M00026)
* Ornithine biosynthesis, glutamate => ornithine (M00028)
* De novo purine biosynthesis, PRPP + glutamine => IMP (M00048)
* Adenine ribonucleotide biosynthesis, IMP => ADP,ATP (M00049)
* Guanine ribonucleotide biosynthesis, IMP => GDP,GTP (M00050)
* Pyrimidine ribonucleotide biosynthesis, UMP => UDP/UTP,CDP/CTP (M00052)
* Cytochrome c oxidase, cbb3-type (M00156)
* Deoxyribonucleotide biosynthesis, ADP/GDP/CDP/UDP => dATP/dGTP/dCTP/dUTP (M00053)
* Leucine degradation, leucine => acetoacetate + acetyl-CoA (M00036)
* beta-Oxidation, acyl-CoA synthesis (M00086)
* CMP-KDO biosynthesis, ribulose-5P => CMP-KDO (M00063)
* ADP-LDmanHep biosynthesis, sedoheptulose-7P => ADP-LDmanHep (M00064)
* Cytochrome bd ubiquinol oxidase (M00153)
* Tyrosine degradation, tyrosine => homogentisate (M00044)
* Histidine degradation, histidine => N-formiminoglutamate => glutamate (M00045)
* NADH:quinone oxidoreductase, prokaryotes (M00144)
* Succinate dehydrogenase, prokaryotes (M00149)
* Citrate cycle, first carbon oxidation, oxaloacetate => 2-oxoglutarate (M00010)
* Citrate cycle, second carbon oxidation, 2-oxoglutarate => oxaloacetate (M00011)
* Glyoxylate cycle (M00012)
* Glycolysis, core module involving three-carbon compounds (M00002)
* PRPP biosynthesis, ribose-5P => PRPP (M00005)
* Ubiquinone biosynthesis, prokaryotes, chorismate (+ polyprenyl-PP) => ubiquinol (M00117)
* Glutathione biosynthesis, glutamate => glutathione (M00118)
* Pentose phosphate pathway, non-oxidative phase, fructose-6P => ribose-5P (M00007)
* Entner-Doudoroff pathway, glucose-6P => glyceraldehyde-3P + pyruvate (M00008)
* Citrate cycle (TCA cycle, Krebs cycle) (M00009)
* Proline biosynthesis, glutamate => proline (M00015)
* Lysine biosynthesis, succinyl-DAP pathway, aspartate => lysine (M00016)
* Threonine biosynthesis, aspartate => homoserine => threonine (M00018)
* Coenzyme A biosynthesis, pantothenate => CoA (M00120)
* Heme biosynthesis, plants and bacteria, glutamate => heme (M00121)
* Cobalamin biosynthesis, cobyrinate a,c-diamide => cobalamin (M00122)
* Assimilatory sulfate reduction, sulfate => H2S (M00176)
* Cytochrome bc1 complex respiratory unit (M00151)
* Cytochrome c oxidase, prokaryotes (M00155)
* UDP-Glc biosynthesis, Glc => UDP-Glc (M00549)
* Glycine cleavage system (M00621)
* Cytochrome o ubiquinol oxidase (M00417)
* Dissimilatory nitrate reduction, nitrate => ammonia (M00530)
* Isoleucine biosynthesis, threonine => 2-oxobutanoate => isoleucine (M00570)
* F-type ATPase, prokaryotes and chloroplasts (M00157)
* Phosphate acetyltransferase-acetate kinase pathway, acetyl-CoA => acetate (M00579)
* Leucine biosynthesis, 2-oxoisovalerate => 2-oxoisocaproate (M00432)
* Fatty acid biosynthesis, initiation (M00082)
* Fatty acid biosynthesis, elongation (M00083)
* CAM (Crassulacean acid metabolism), dark (M00168)
* Pyruvate oxidation, pyruvate => acetyl-CoA (M00307)
* beta-Oxidation (M00087)
* Phosphatidylethanolamine (PE) biosynthesis, PA => PS => PE (M00093)
* Arginine biosynthesis, ornithine => arginine (M00844)
* dTDP-L-Rha biosynthesis, Glc-1P => dTDP-L-Rha (M00793)
* Lipoic acid biosynthesis, plants and bacteria, octanoyl-ACP => dihydrolipoyl-E2/H (M00881)
* Molybdenum cofactor biosynthesis, GTP => molybdenum cofactor (M00880)
* Pyrimidine deoxyribonucleotide biosynthesis, UDP => dTTP (M00938)
* UDP-L-FucNAc biosynthesis, UDP-GlcNAc => UDP-L-FucNAc (M00923)
* Proline degradation, proline => glutamate (M00970)
* UDP-GlcNAc biosynthesis, prokaryotes, Fru-6P => UDP-GlcNAc (M00909)
* Adenine ribonucleotide degradation, AMP => Urate (M00958)
* UDP-MurNAc biosynthesis, Fru-6P => UDP-MurNAc (M00995)
* PreQ1 biosynthesis, GTP => 7-Aminomethyl-7-deazaguanine (M00988)
* GDP-D-Rha4N biosynthesis, Fru-6P => GDP-D-Rha4N (M01006)
* Methylcitrate cycle (M00982)
* GDP-Man biosynthesis, Fru-6P => GDP-Man (M01000)
* GDP-6-deoxy-Tal biosynthesis, GDP-Man => GDP-6-deoxy-Tal (M01019)

Related pathways:
* Glycolysis / Gluconeogenesis; Citrate cycle (TCA cycle); Pentose phosphate pathway; Pentose and glucuronate interconversions; Fructose and mannose metabolism; Galactose metabolism; Ascorbate and aldarate metabolism; Fatty acid biosynthesis; Fatty acid degradation; Steroid biosynthesis; Ubiquinone and other terpenoid-quinone biosynthesis; Oxidative phosphorylation; Arginine biosynthesis; Purine metabolism; Pyrimidine metabolism; Alanine, aspartate and glutamate metabolism; Glycine, serine and threonine metabolism; Monobactam biosynthesis; Cysteine and methionine metabolism; Valine, leucine and isoleucine degradation; Valine, leucine and isoleucine biosynthesis; Lysine biosynthesis; Lysine degradation; Penicillin and cephalosporin biosynthesis; Arginine and proline metabolism; Carbapenem biosynthesis; Histidine metabolism; Tyrosine metabolism; Phenylalanine metabolism; Chlorocyclohexane and chlorobenzene degradation; Benzoate degradation; Fluorobenzoate degradation; Tryptophan metabolism; Phenylalanine, tyrosine and tryptophan biosynthesis; Novobiocin biosynthesis; beta-Alanine metabolism; Taurine and hypotaurine metabolism; Phosphonate and phosphinate metabolism; Selenocompound metabolism; Cyanoamino acid metabolism; D-Amino acid metabolism; Glutathione metabolism; Starch and sucrose metabolism; Amino sugar and nucleotide sugar metabolism; Streptomycin biosynthesis; Polyketide sugar unit biosynthesis; Acarbose and validamycin biosynthesis; Lipopolysaccharide biosynthesis; O-Antigen nucleotide sugar biosynthesis; Exopolysaccharide biosynthesis; Peptidoglycan biosynthesis; Teichoic acid biosynthesis; Glycerolipid metabolism; Inositol phosphate metabolism; Glycerophospholipid metabolism; alpha-Linolenic acid metabolism; Pyruvate metabolism; Toluene degradation; Polycyclic aromatic hydrocarbon degradation; Chloroalkane and chloroalkene degradation; Naphthalene degradation; Aminobenzoate degradation; Glyoxylate and dicarboxylate metabolism; Nitrotoluene degradation; Propanoate metabolism; Styrene degradation; Butanoate metabolism; C5-Branched dibasic acid metabolism; One carbon pool by folate; Methane metabolism; Carbon fixation by Calvin cycle; Other carbon fixation pathways; Thiamine metabolism; Riboflavin metabolism; Vitamin B6 metabolism; Nicotinate and nicotinamide metabolism; Pantothenate and CoA biosynthesis; Biotin metabolism; Lipoic acid metabolism; Folate biosynthesis; Atrazine degradation; Porphyrin metabolism; Terpenoid backbone biosynthesis; Carotenoid biosynthesis; Pinene, camphor and geraniol degradation; Nitrogen metabolism; Sulfur metabolism; Caprolactam degradation; Degradation of flavonoids; Biosynthesis of various plant secondary metabolites; Biosynthesis of unsaturated fatty acids; Biosynthesis of siderophore group nonribosomal peptides; Biosynthesis of vancomycin group antibiotics
